KG4_re.fbamodel (YunliEricHsieh/IMIC): Amino sugar and nucleotide sugar metabolism
Organism: an organism or community that the file does not name
7 reactions and 6 genes.
The model file names no subsystems; reactions are grouped by the subsystem or pathway that their identifiers have in BiGG, VMH, KEGG or MetaCyc, so a group may be only a fragment of its pathway.

- H2O + N-Acetyl-D-glucosamine 6-phosphate <=> Acetate + D-Glucosamine phosphate in the cytosol. N-Acetyl-D-glucosamine-6-phosphate amidohydrolase (EC 3.5.1.25), encoded by gene-HLX46_RS08975.
- H2O + D-Glucosamine phosphate => NH3 + D-fructose-6-phosphate in the cytosol. D-glucosamine-6-phosphate aminohydrolase (ketol isomerizing) (EC 3.5.99.6), encoded by gene-HLX46_RS05265.
- D-Glucosamine1-phosphate <=> D-Glucosamine phosphate in the cytosol. D-Glucosamine 1-phosphate 1,6-phosphomutase (EC 5.4.2.10), encoded by gene-HLX46_RS03605.
- NADP + UDP-MurNAc <=> NADPH + H+ + UDP-N-acetylglucosamine enolpyruvate in the cytosol. UDP-N-acetylmuramate:NADP+ oxidoreductase (EC 1.3.1.98, 1.1.1.158), encoded by gene-HLX46_RS01065.
- Acetyl-CoA + D-Glucosamine1-phosphate => CoA + H+ + N-Acetyl-D-glucosamine1-phosphate in the cytosol. Acetyl-CoA:D-glucosamine-1-phosphate N-acetyltransferase (EC 2.3.1.157), encoded by gene-HLX46_RS02330.
- UTP + N-Acetyl-D-glucosamine1-phosphate => PPi + UDP-N-acetylglucosamine in the cytosol. UTP:N-acetyl-alpha-D-glucosamine-1-phosphate uridylyltransferase (EC 2.7.7.23), encoded by gene-HLX46_RS02330.
- UDP-N-acetylglucosamine + Phosphoenolpyruvate => Phosphate + UDP-N-acetylglucosamine enolpyruvate in the cytosol. Phosphoenolpyruvate:UDP-N-acetyl-D-glucosamine 1-carboxyvinyl-transferase (EC 2.5.1.7), encoded by gene-HLX46_RS05610.